dec_sp_cf (Porthmeus/MeMoMe): (46) Vitamin B9- tetrahydrofolate biosynthesis
Organism: an organism or community that the file does not name
7 reactions.

- 5-Methyltetrahydrofolate + NADP ⇌ NADPH + H+ + 5-10-Methylenetetrahydrofolate in the cytosol. 5-methyltetrahydrofolate:NADP+ oxidoreductase (EC 1.5.1.20), no gene assigned.
- 5-Methyltetrahydrofolate + NAD ⇌ H+ + NADH + 5-10-Methylenetetrahydrofolate in the cytosol. 5-methyltetrahydrofolate:NAD+ oxidoreductase (EC 1.5.1.20), no gene assigned. Purification and properties of NADdependent 5,10-methylenetetrahydrolate dehydrogenase from Acetobacterium woodii Closed in the default model.
- Tetrahydrofolate + NADP ⇌ NADPH + H+ + Dihydrofolate in the cytosol. 5,6,7,8-Tetrahydrofolate:NADP+ oxidoreductase (EC 1.5.1.3), no gene assigned.
- Dihydrofolate + NADP ⇌ NADPH + Folate + H+ in the cytosol. Dihydrofolate:NADP+ oxidoreductase (EC 1.5.1.3), no gene assigned.
- ABEE + 6-hydroxymethyl dihydropterin → Dihydropteroate + H2O in the cytosol. 2-Amino-4-hydroxy-6-hydroxymethyl-7,8-dihydropteridine:4- (EC 2.5.1.15), no gene assigned.
- Dihydropteroate + ATP + L-Glutamate → Phosphate + H+ + Dihydrofolate + ADP in the cytosol. 7,8-dihydropteroate:L-glutamate ligase (ADP-forming) (EC 6.3.2.12, 6.3.2.17), no gene assigned.
- ABEE + 2-Amino-4-hydroxy-6-hydroxymethyl-7-8-dihydropteridinediphosphate → Dihydropteroate + PPi + H+ in the cytosol. 2-Amino-4-hydroxy-6-hydroxymethyl-7,8-dihydropteridine- (EC 2.5.1.15), no gene assigned.